B. uniformis ATCC 8492 (complicatedZ/CGP): Streptomycin biosynthesis
Organism: an organism or community that the file does not name
7 reactions and 10 genes.
The model file names no subsystems; reactions are grouped by the subsystem or pathway that their identifiers have in BiGG, VMH, KEGG or MetaCyc, so a group may be only a fragment of its pathway.

- Glucose-1-phosphate + TTP -> PPi + dTDPglucose in the cytosol. dTTP:alpha-D-glucose-1-phosphate thymidylyltransferase (EC 2.7.7.24), encoded by FBBAKNMD_02199.
- dTDPglucose -> H2O + dTDP-4-oxo-6-deoxy-D-glucose in the cytosol. dTDPglucose 4,6-hydro-lyase (EC 4.2.1.46), encoded by FBBAKNMD_02198 or FBBAKNMD_01397.
- dTDP-4-oxo-6-deoxy-D-glucose <-> dTDP-4-oxo-L-rhamnose in the cytosol. dTDP-4-dehydro-6-deoxy-D-glucose 3,5-epimerase (EC 5.1.3.13), encoded by FBBAKNMD_03024.
- NADP + dTDP-rhamnose <-> NADPH + H+ + dTDP-4-oxo-L-rhamnose in the cytosol. dTDP-6-deoxy-L-mannose:NADP+ 4-oxidoreductase (EC 1.1.1.133), encoded by FBBAKNMD_01212 or FBBAKNMD_02589.
- D-glucose-6-phosphate <-> Inositol 3-phosphate in the cytosol. 1D-myo-inositol-3-phosphate lyase (isomerizing) (EC 5.5.1.4), encoded by FBBAKNMD_02441.
- H2O + Inositol 3-phosphate -> Phosphate + L-Inositol in the cytosol. 1D-myo-Inositol 3-phosphate phosphohydrolase (EC 3.1.3.25), encoded by FBBAKNMD_00614.
- NAD + L-Inositol <-> NADH + H+ + 2-Inosose in the cytosol. myo-Inositol:NAD+ 2-oxidoreductase (EC 1.1.1.18), encoded by FBBAKNMD_02740 or FBBAKNMD_02739.